Glycolysis/gluconeogenesis in Streptococcus mutans NLML9
Subsystem of AGORA2 Streptococcus mutans NLML9, a genome-scale metabolic model of Streptococcus mutans NLML9, version 2.01. It holds 30 reactions and 45 genes.

reaction | equation | compartment | EC | gene rule | PMID
6PHBG: 6-phospho-beta-glucosidase | H2O + Salicin 6-phosphate → 2-(Hydroxymethyl)phenol + D-Glucose 6-phosphate | cytosol | 3.2.1.86 | SMU72_RS05900 or WP_002287491.1 or SMU72_RS04280 or SMU72_RS05005 or WP_002264532.1 or WP_002278115.1 | -
G6PI: alpha-D-Glucose 6-phosphate ketol-isomerase | D-Glucose 6-phosphate ⇌ beta-D-glucose 6-phosphate | cytosol | 5.3.1.9 | SMU72_RS01795 or WP_002278080.1 | -
G6PI3: beta-D-Glucose 6-phosphate ketol-isomerase | beta-D-glucose 6-phosphate ⇌ D-Fructose 6-phosphate | cytosol | 5.3.1.9 | SMU72_RS01795 or WP_002278080.1 | -
PFK: Phosphofructokinase | ATP + D-Fructose 6-phosphate → ADP + D-Fructose 1,6-bisphosphate + H+ | cytosol | 2.7.1.11 | 857127.3.857_22.peg | -
FBA: Fructose-Bisphosphate Aldolase | D-Fructose 1,6-bisphosphate ⇌ Dihydroxyacetone phosphate + Glyceraldehyde 3-phosphate | cytosol | 4.1.2.13 | 857127.3.1380_5.peg or 857127.3.282_5.peg | -
TPI: Triose-Phosphate Isomerase | Dihydroxyacetone phosphate ⇌ Glyceraldehyde 3-phosphate | cytosol | 5.3.1.1 | 857127.3.899_45.peg | -
D_GLY3PRi: glyceraldehyde-3-phosphate dehydrogenase (NADP+) irreversible | Glyceraldehyde 3-phosphate + H2O + NADP+ → 3-Phospho-D-glycerate + 2 H+ + NADPH | cytosol | - | SMU72_RS05125 | -
PGK: Phosphoglycerate Kinase | 3-Phospho-D-glycerate + ATP ⇌ 3-Phospho-D-glyceroyl phosphate + ADP | cytosol | 2.7.2.3 | 857127.3.461_30.peg | -
GAPD: Glyceraldehyde-3-Phosphate Dehydrogenase | Glyceraldehyde 3-phosphate + NAD+ + phosphate ⇌ 3-Phospho-D-glyceroyl phosphate + H+ + NADH | cytosol | 1.2.1.12, 1.2.1.59 | 857127.3.270_11.peg | -
GAPD_NADP: D-Glyceraldehyde-3-phosphate:NADP+ oxidoreductase(phosphorylating) | Glyceraldehyde 3-phosphate + NADP+ + phosphate ⇌ 3-Phospho-D-glyceroyl phosphate + H+ + NADPH | cytosol | 1.2.1.13, 1.2.1.59 | 857127.3.933_12.peg | -
PGM: Phosphoglycerate Mutase | D-Glycerate 2-phosphate ⇌ 3-Phospho-D-glycerate | cytosol | 5.4.2.1, 5.4.2.11, 5.4.2.12 | 857127.3.179_33.peg | -
PGI: Glucose-6-Phosphate Isomerase | D-Glucose 6-phosphate ⇌ D-Fructose 6-phosphate | cytosol | 5.3.1.9 | 857127.3.1596_27.peg | -
PGMT: Phosphoglucomutase | D-Glucose 1-phosphate ⇌ D-Glucose 6-phosphate | cytosol | 5.4.2.2, 5.4.2.5, 5.4.2.8 | SMU72_RS06010 or WP_002287402.1 | -
6PHBG2: Salicin 6 phosphate glucohydrolase | H2O + Salicin 6-phosphate → 2-(Hydroxymethyl)phenol + beta-D-glucose 6-phosphate | cytosol | 3.2.1.86 | (SMU72_RS05005 or SMU72_RS04280 or WP_002264532.1 or WP_002278115.1 or SMU72_RS05900 or WP_002287491.1) or (SMU72_RS05900 or WP_002287491.1 or SMU72_RS04280 or SMU72_RS05005 or WP_002264532.1 or WP_002278115.1) | -
AB6PGH: Arbutin 6-phosphate glucohydrolase | Arbutin 6-phosphate + H2O → D-Glucose 6-phosphate + Hydroquinone | cytosol | 3.2.1.86 | SMU72_RS05005 or SMU72_RS04280 or WP_002278115.1 or WP_002264532.1 or WP_002287491.1 or SMU72_RS05900 | -
AB6PGH2: Arbutin 6-phosphate glucohydrolase | Arbutin 6-phosphate + H2O → beta-D-glucose 6-phosphate + Hydroquinone | cytosol | 3.2.1.86 | (SMU72_RS05900 or WP_002287491.1 or WP_002264532.1 or WP_002278115.1 or SMU72_RS04280 or SMU72_RS05005) or (WP_002287491.1 or SMU72_RS05900 or WP_002264532.1 or WP_002278115.1 or SMU72_RS04280 or SMU72_RS05005) | -
ACS: Acetyl Coenzyme A Synthetase | Acetate + ATP + CoA → Acetyl-CoA + AMP + Diphosphate | cytosol | 6.2.1.1 | - | -
PDHbr: pyruvate dehydrogenase (dihydrolipoamide) reversible | S-Acetyldihydrolipoamide + CoA ⇌ Acetyl-CoA + dihydrolipoamide | cytosol | 2.3.1.12 | SMU72_RS08160 or SMU72_RS00600 | -
PDHc: pyruvate dehydrogenase (dihydrolipoamide dehydrogenase) | dihydrolipoamide + NAD+ → H+ + lipoamide + NADH | cytosol | 1.8.1.4 | SMU72_RS08145 or SMU72_RS04740 | -
ALCD2x: alcohol dehydrogenase (ethanol) | Ethanol + NAD+ ⇌ Acetaldehyde + H+ + NADH | cytosol | 1.1.1.1, 1.1.1.71 | (SMU72_RS00500 or SMU72_RS04700) or (SMU72_RS00500 or SMU72_RS04700) | -
BGLA1: 6-phospho-beta-glucosidase | 6-Phospho-beta-D-glucosyl-(1,4)-D-glucose + H2O → D-Glucose 6-phosphate + D-glucose | cytosol | 3.2.1.86 | (SMU72_RS05005 or SMU72_RS04280 or WP_002278115.1 or WP_002264532.1 or SMU72_RS05900 or WP_002287491.1) or (SMU72_RS05900 or WP_002287491.1 or SMU72_RS05005 or SMU72_RS04280 or WP_002264532.1 or WP_002278115.1) | -
GALM1r: aldose 1-epimerase (glucose), reversible | beta D-glucose ⇌ D-glucose | cytosol | 5.1.3.3 | SMU72_RS03185 | -
HEX1: Hexokinase (D-Glucose:ATP) | ATP + D-glucose → ADP + D-Glucose 6-phosphate + H+ | cytosol | 2.7.1.1, 2.7.1.2 | SMU72_RS02735 or WP_002262061.1 | -
ENO: Enolase | D-Glycerate 2-phosphate ⇌ H2O + Phosphoenolpyruvate | cytosol | 4.2.1.11 | 857127.3.1815_3.peg | -
PYK: Pyruvate Kinase | ADP + H+ + Phosphoenolpyruvate → ATP + Pyruvate | cytosol | 2.7.1.40 | 857127.3.856_36.peg | -
LDH_L: L-Lactate Dehydrogenase | L-lactate + NAD+ ⇌ H+ + NADH + Pyruvate | cytosol | 1.1.1.27 | (SMU72_RS05845 or I6L88_RS03870) or (I6L88_RS03870 or SMU72_RS05845) | -
FRUK: fructose-1-phosphate kinase | ATP + D-Fructose 1-phosphate → ADP + D-Fructose 1,6-bisphosphate + H+ | cytosol | 2.7.1.56 | ((SMU72_RS00970 or WP_002277662.1 or SMU72_RS00840) and (pfkB or SMU72_RS07935 or SMU72_RS00840 or pfkB)) or (WP_002287629.1 or SMU72_RS03495) | -
GLGC: glucose-1-phosphate adenylyltransferase | ATP + D-Glucose 1-phosphate + H+ → ADP alpha-D-glucoside(2-) + Diphosphate | cytosol | 2.7.7.27 | SMU72_RS03890 and (WP_002264833.1 or SMU72_RS03895) | -
HEXb: ATPD-glucose 6-phosphotransferase | ATP + beta D-glucose → ADP + beta-D-glucose 6-phosphate + H+ | cytosol | 2.7.1.1 | WP_002262061.1 or SMU72_RS02735 | -
PFK_2: Phosphofructokinase | ATP + D-Tagatose 6-phosphate → ADP + H+ + D-Tagatose 1,6-biphosphate | cytosol | 2.7.1.11 | ((pfkB or SMU72_RS00840 or pfkB or SMU72_RS07935) and (WP_002277662.1 or SMU72_RS00840 or SMU72_RS00970)) or SMU72_RS05500 or WP_002278002.1 or (SMU72_RS03495 or WP_002287629.1) | -